One subsystem of SRR9275024.asm1 (Gibbons-Lab/2021_microbiome_course_data), a genome-scale metabolic model of an organism or community that the file does not name: 103 reactions and 76 genes.
The model file names no subsystems; reactions are grouped by the subsystem or pathway that their identifiers have in BiGG, VMH, KEGG or MetaCyc, so a group may be only a fragment of its pathway.

1. S-Propane-1,2-diol facilitated transport
   (S)-Propane-1,2-diol [extracellular space] <=> (S)-Propane-1,2-diol [cytosol]
   Genes: k141_31_61

2. Lacaldehyde reductase (S-propane-1,2-diol forming), EC 1.1.1.77
   H+ + L-Lactaldehyde + NADH <=> (S)-Propane-1,2-diol + NAD+  (cytosol)
   Genes: k141_14_26 or k141_61_41 or k141_74_48

3. 2-dehydro-3-deoxy-D-arabinonate Aldolase
   2-dehydro-3-deoxy-D-arabinonate <=> Glycolaldehyde + Pyruvate  (cytosol)
   Genes: k141_3_25

4. 2-dehydro-D-gluconate reductase (NADH)
   2-Dehydro-D-gluconate + H+ + NADH => D-Gluconate + NAD+  (cytosol)
   Genes: k141_53_92

5. 5-keto-D-gluconate 5-reductase
   D-Gluconate + NAD+ <=> 5-Dehydro-D-gluconate + H+ + NADH  (cytosol)
   Genes: k141_33_27

6. 5-dehydro-D-gluconate reductase, EC 1.1.1.69
   5-Dehydro-D-gluconate + H+ + NADPH => D-Gluconate + NADP+  (cytosol)
   Genes: k141_33_27

7. Gluconokinase, EC 2.7.1.12
   ATP + D-Gluconate => 6-Phospho-D-gluconate + ADP + H+  (cytosol)
   Genes: k141_36_16 or k141_46_9

8. Phosphogluconate phosphatase
   6-Phospho-D-gluconate + H2O => D-Gluconate + Phosphate  (cytosol)
   Genes: k141_49_42

9. L-idonate 5-dehydrogenase, EC 1.1.1.264, 1.1.1.366
   5-Dehydro-D-gluconate + H+ + NADH <=> L-Idonate + NAD+  (cytosol)

10. 2-dehydro-D-gluconate reductase (NADPH), EC 1.1.1.215
   2-Dehydro-D-gluconate + H+ + NADPH => D-Gluconate + NADP+  (cytosol)
   Genes: k141_53_92

11. N-Acetylneuraminate lyase, EC 4.1.3.3
   N-Acetylneuraminate => N-Acetyl-D-mannosamine + Pyruvate  (cytosol)
   Genes: k141_3_25

12. N-acetyl-D-mannosamine kinase, EC 2.7.1.60
   N-Acetyl-D-mannosamine + ATP => N-Acetyl-D-mannosamine 6-phosphate + ADP + H+  (cytosol)
   Genes: k141_14_43 or k141_14_72

13. N-acetylmannosamine 6-phosphate epimerase, EC 5.1.3.9
   N-Acetyl-D-mannosamine 6-phosphate <=> N-Acetyl-D-glucosamine 6-phosphate  (cytosol)

14. N-acetylglucosamine-6-phosphate deacetylase, EC 3.5.1.25
   N-Acetyl-D-glucosamine 6-phosphate + H2O => Acetate + D-Glucosamine 6-phosphate  (cytosol)
   Genes: k141_17_25 or k141_65_6

15. Glucosamine-6-phosphate deaminase, EC 3.5.99.6
   D-Glucosamine 6-phosphate + H2O => D-Fructose 6-phosphate + Ammonium  (cytosol)
   Genes: k141_17_26

16. D-fructose 6-phosphate phosphatase
   D-Fructose 6-phosphate + H2O => D-Fructose + Phosphate  (cytosol)
   Genes: k141_13_7 or k141_25_26

17. Hexokinase (D-fructose:ATP), EC 2.7.1.1, 2.7.1.4
   ATP + D-Fructose => ADP + D-Fructose 6-phosphate + H+  (cytosol)
   Genes: k141_14_45 or k141_17_28 or k141_17_30 or k141_56_63

18. Mannose-6-phosphate isomerase, EC 5.3.1.8
   D-Mannose 6-phosphate <=> D-Fructose 6-phosphate  (cytosol)
   Genes: k141_25_171 or k141_25_28

19. Sorbitol-6-phosphate dehydrogenase, EC 1.1.1.140
   NAD+ + D-Sorbitol 6-phosphate <=> D-Fructose 6-phosphate + H+ + NADH  (cytosol)

20. Xylose isomerase, EC 5.3.1.5
   D-Glucose <=> D-Fructose  (cytosol)
   Genes: k141_14_57

21. Adenosine hydrolase, EC 3.2.2.1, 3.2.2.7, 3.2.2.8
   Adenosine + H2O => Adenine + D-Ribose  (cytosol)
   Genes: k141_50_25 or k141_53_30

22. Ribokinase, EC 2.7.1.15
   ATP + D-Ribose => ADP + H+ + Alpha-D-Ribose 5-phosphate  (cytosol)
   Genes: k141_56_63

23. Phosphopentomutase, EC 5.4.2.2, 5.4.2.7
   Alpha-D-Ribose 1-phosphate <=> Alpha-D-Ribose 5-phosphate  (cytosol)
   Genes: k141_3_19 or k141_69_17

24. Ribose 5-phosphate phosphatase
   H2O + Alpha-D-Ribose 5-phosphate => Phosphate + D-Ribose  (cytosol)
   Genes: k141_13_7 or k141_25_26

25. Alcohol dehydrogenase (methanol), EC 1.1.1.244
   Methanol + NAD+ <=> Formaldehyde + H+ + NADH  (cytosol)
   Genes: k141_14_26 or k141_61_41

26. Alcohol dehydrogenase (butanol), EC 1.1.1.-
   Butanol + NAD+ <=> Butanal + H+ + NADH  (cytosol)
   Genes: k141_14_26 or k141_61_45

27. Aldehyde dehydrogenase (butanal, NAD)
   Butanal + H2O + NAD+ => Butyrate (n-C4:0) + 2 H+ + NADH  (cytosol)
   Genes: k141_74_48

28. Aldehyde dehydrogenase (phenylacetaldehyde, NAD), EC 1.2.1.39, 1.2.1.5
   H2O + NAD+ + Phenylacetaldehyde <=> 2 H+ + NADH + Phenylacetic acid  (cytosol)
   Genes: k141_74_48

29. L-arabinose isomerase, EC 5.3.1.4, 5.3.1.5
   L-Arabinose <=> L-Ribulose  (cytosol)
   Genes: k141_36_14

30. L-ribulokinase (L-ribulose), EC 2.7.1.16
   ATP + L-Ribulose => ADP + H+ + L-Ribulose 5-phosphate  (cytosol)
   Genes: k141_17_70 or k141_36_16

31. L-ribulose-phosphate 4-epimerase, EC 5.1.3.4
   L-Ribulose 5-phosphate <=> D-Xylulose 5-phosphate  (cytosol)
   Genes: k141_36_15 or k141_41_14

32. L-ascorbate 6-phosphate lactonase, EC 3.1.1.-
   L-ascorbate-6-phosphate + H2O => 3-keto-L-gulonate-6-phosphate + H+  (cytosol)

33. 3-keto-L-gulonate 6-phosphate decarboxylase, EC 4.1.1.85
   3-keto-L-gulonate-6-phosphate + H+ => CO2 + L-Xylulose 5-phosphate  (cytosol)

34. L-xylulose 5-phosphate 3-epimerase, EC 5.-.-.-, 5.1.3.22
   L-Xylulose 5-phosphate => L-Ribulose 5-phosphate  (cytosol)

35. 6-phospho-beta-glucosidase
   6-Phospho-beta-D-glucosyl-(1,4)-D-glucose + H2O => D-Glucose 6-phosphate + D-Glucose  (cytosol)

36. Phosphoglucomutase, EC 5.4.2.2, 5.4.2.5, 5.4.2.8
   D-Glucose 1-phosphate <=> D-Glucose 6-phosphate  (cytosol)
   Genes: k141_3_19 or k141_49_42 or k141_69_17

37. 3,5-cyclic-nucleotide phosphodiesterase
   Cyclic diguanosine monophosphate + H2O => 5-Phosphoguanylyl(3->5)guanosine + H+  (cytosol)
   Genes: k141_53_126

38. Cytidine hydrolase, EC 3.2.2.3, 3.2.2.8
   Cytidine + H2O => Cytosine + D-Ribose  (cytosol)
   Genes: k141_53_30

39. Diacetylchitobiose-6-phosphate hydrolase
   Diacetylchitobiose-6-phosphate + H2O => N-Acetyl-D-glucosamine 6-phosphate + N-Acetyl-D-glucosamine  (cytosol)

40. 2,5-diketo-D-gluconate reductase
   2,5-diketo-D-gluconate + H+ + NADPH => 2-Dehydro-L-gulonate + NADP+  (cytosol)
   Genes: k141_14_52 or k141_17_71 or k141_72_19

41. 2-dehydro-L-gulonate reductase (NADH)
   2-Dehydro-L-gulonate + H+ + NADH => L-Idonate + NAD+  (cytosol)
   Genes: k141_53_92

42. 2-dehydro-L-gulonate reductase (NADPH)
   2-Dehydro-L-gulonate + H+ + NADPH => L-Idonate + NADP+  (cytosol)
   Genes: k141_53_92

43. 2,5-diketo-D-gluconate reductase (NADH)
   2,5-diketo-D-gluconate + H+ + NADH => 5-Dehydro-D-gluconate + NAD+  (cytosol)
   Genes: k141_53_92

44. 2,5-diketo-D-gluconate reductase (NADPH), EC 1.1.1.215
   2,5-diketo-D-gluconate + H+ + NADPH => 5-Dehydro-D-gluconate + NADP+  (cytosol)
   Genes: k141_53_92

45. Deoxyribokinase, EC 2.7.1.15
   ATP + Deoxyribose => 2-Deoxy-D-ribose 5-phosphate + ADP + H+  (cytosol)
   Genes: k141_56_63

46. Deoxyribose-phosphate aldolase, EC 4.1.2.4
   2-Deoxy-D-ribose 5-phosphate => Acetaldehyde + Glyceraldehyde 3-phosphate  (cytosol)

47. Aldehyde dehydrogenase (acetaldehyde, NAD), EC 1.2.1.3, 1.2.1.5
   Acetaldehyde + H2O + NAD+ => Acetate + 2 H+ + NADH  (cytosol)
   Genes: k141_74_48

48. Aldehyde dehydrogenase (acetaldehyde, NADP), EC 1.2.1.-, 1.2.1.4, 1.2.1.5
   Acetaldehyde + H2O + NADP+ => Acetate + 2 H+ + NADPH  (cytosol)
   Genes: k141_74_48

49. Glyceraldehyde-3-phosphate phosphatase
   Glyceraldehyde 3-phosphate + H2O => D-Glyceraldehyde + Phosphate  (cytosol)
   Genes: k141_13_7

50. Alcohol dehydrogenase (glycerol), EC 1.1.1.21, 1.1.1.72
   D-Glyceraldehyde + H+ + NADH <=> Glycerol + NAD+  (cytosol)
   Genes: k141_14_26 or k141_61_41 or k141_61_45 or k141_74_83

51. Glycerol kinase, EC 2.7.1.30
   ATP + Glycerol => ADP + Glycerol 3-phosphate + H+  (cytosol)
   Genes: k141_17_70

52. Glycerol-3-phosphate dehydrogenase (NADP), EC 1.1.1.94
   Glycerol 3-phosphate + NADP+ <=> Dihydroxyacetone phosphate + H+ + NADPH  (cytosol)
   Genes: k141_31_18

53. Alkaline phosphatase, EC 3.1.3.1, 3.1.3.2
   Dihydroxyacetone phosphate + H2O => Dihydroxyacetone + Phosphate  (cytosol)
   Genes: k141_53_151

54. Dihydroxyacetone phosphotransferase, EC 2.7.1.121
   Dihydroxyacetone + Phosphoenolpyruvate => Dihydroxyacetone phosphate + Pyruvate  (cytosol)
   Genes: k141_31_62 or (k141_31_62 and k141_31_63)

55. L-fuculose 1-phosphate aldolase, EC 4.1.2.17
   L-Fuculose 1-phosphate <=> Dihydroxyacetone phosphate + L-Lactaldehyde  (cytosol)
   Genes: k141_36_15

56. Lactaldehyde dehydrogenase, EC 1.2.1.22
   H2O + L-Lactaldehyde + NAD+ => 2 H+ + L-Lactate + NADH  (cytosol)
   Genes: k141_74_48

57. D-fructose 1-phosphate phosphatase
   D-Fructose 1-phosphate + H2O => D-Fructose + Phosphate  (cytosol)
   Genes: k141_13_7 or k141_25_26

58. Beta-fructofuranosidase, EC 3.2.1.26
   H2O + Sucrose 6-phosphate => D-Fructose + D-Glucose 6-phosphate  (cytosol)
   Genes: k141_53_27

59. A-galactosidase (melibiose), EC 3.2.1.22
   H2O + Melibiose => D-Galactose + D-Glucose  (cytosol)
   Genes: k141_65_47

60. Galactokinase, EC 2.7.1.6
   ATP + D-Galactose <=> ADP + Alpha-D-Galactose 1-phosphate + H+  (cytosol)
   Genes: k141_16_29

61. UDPglucose--hexose-1-phosphate uridylyltransferase, EC 2.7.7.12
   Alpha-D-Galactose 1-phosphate + UDPglucose <=> D-Glucose 1-phosphate + UDPgalactose  (cytosol)
   Genes: k141_16_28

62. Maltodextrin phosphorylase (maltopentaose), EC 2.4.1.1
   Maltopentaose + Phosphate <=> D-Glucose 1-phosphate + Maltotetraose  (cytosol)
   Genes: k141_7_31

63. Maltodextrin phosphorylase (maltohexaose), EC 2.4.1.1
   Maltohexaose + Phosphate <=> D-Glucose 1-phosphate + Maltopentaose  (cytosol)
   Genes: k141_7_31

64. Maltodextrin phosphorylase (maltoheptaose), EC 2.4.1.1
   Maltoheptaose + Phosphate <=> D-Glucose 1-phosphate + Maltohexaose  (cytosol)
   Genes: k141_7_31

65. Amylomaltase (maltohexaose), EC 2.4.1.25
   Maltose + Maltohexaose => D-Glucose + Maltoheptaose  (cytosol)
   Genes: k141_49_26 or k141_61_33

66. Maltodextrin glucosidase (maltoheptaose), EC 3.2.1.20
   H2O + Maltoheptaose => D-Glucose + Maltohexaose  (cytosol)
   Genes: k141_65_53 or k141_71_62

67. Maltodextrin glucosidase (maltohexaose), EC 3.2.1.20
   H2O + Maltohexaose => D-Glucose + Maltopentaose  (cytosol)
   Genes: k141_65_53 or k141_71_62

68. Amylomaltase (maltopentaose), EC 2.4.1.25
   Maltose + Maltopentaose => D-Glucose + Maltohexaose  (cytosol)
   Genes: k141_49_26 or k141_61_33

69. Maltodextrin glucosidase (maltopentaose), EC 3.2.1.20, 3.2.1.74
   H2O + Maltopentaose => D-Glucose + Maltotetraose  (cytosol)
   Genes: k141_65_53 or k141_71_62

70. Amylomaltase (maltotetraose), EC 2.4.1.25
   Maltose + Maltotetraose => D-Glucose + Maltopentaose  (cytosol)
   Genes: k141_49_26 or k141_61_33

71. Maltodextrin glucosidase (maltotetraose)
   H2O + Maltotetraose => D-Glucose + Maltotriose  (cytosol)
   Genes: k141_65_53 or k141_71_62

72. Amylomaltase (maltotriose), EC 2.4.1.25
   Maltose + Maltotriose => D-Glucose + Maltotetraose  (cytosol)
   Genes: k141_49_26 or k141_61_33

73. Maltodextrin glucosidase (maltotriose), EC 3.2.1.20
   H2O + Maltotriose => D-Glucose + Maltose  (cytosol)
   Genes: k141_53_71 or k141_65_53 or k141_71_62

74. Maltose trehalose isomerase, EC 5.4.99.16
   Trehalose <=> Maltose  (cytosol)
   Genes: k141_65_53

75. UDPglucose 4-epimerase, EC 5.1.3.2
   UDPglucose <=> UDPgalactose  (cytosol)
   Genes: k141_14_24 or k141_16_2 or k141_26_3 or k141_69_5

76. Gamma-glutamyl-gamma-aminobutyric acid hydrolase, EC 3.5.1.94
   Gamma-glutamyl-gamma aminobutyric acid + H2O => 4-Aminobutanoate + L-Glutamate  (cytosol)
   Genes: k141_36_13

77. Gamma glutamyl putrescine synthase, EC 6.3.1.11
   ATP + L-Glutamate + Putrescine => ADP + Gamma-glutamyl-putrescine + H+ + Phosphate  (cytosol)
   Genes: k141_17_61

78. Gamma glutamyl putrescine oxidase
   Gamma-glutamyl-putrescine + H2O + O2 => Gamma-glutamyl-gamma-butyraldehyde + Hydrogen peroxide + Ammonium  (cytosol)

79. Galactitol-1-phosphate dehydrogenase, EC 1.1.1.251
   Galactitol 1-phosphate + NAD+ <=> H+ + NADH + D-Tagatose 6-phosphate  (cytosol)
   Genes: k141_61_37 or k141_74_83

80. 3-hydroxyadipyl-CoA dehydrogenase (NAD+), EC 1.1.1.157, 1.1.1.35
   (3S)-3-Hydroxyadipyl-CoA + NAD+ <=> H+ + NADH + 3-Oxoadipyl-CoA  (cytosol)
   Genes: k141_53_70

81. Hydroxypyruvate reductase (NADH), EC 1.1.1.26, 1.1.1.29, 1.1.1.81
   H+ + Hydroxypyruvate + NADH => (R)-Glycerate + NAD+  (cytosol)
   Genes: k141_17_50 or k141_17_55 or k141_53_92 or k141_61_30

82. Hydroxypyruvate reductase (NADPH), EC 1.1.1.79, 1.1.1.81
   H+ + Hydroxypyruvate + NADPH => (R)-Glycerate + NADP+  (cytosol)
   Genes: k141_17_50 or k141_53_92

83. B-galactosidase, EC 3.2.1.108, 3.2.1.23
   H2O + Lactose => D-Galactose + D-Glucose  (cytosol)
   Genes: k141_53_177 or k141_66_20 or k141_74_3

84. B-galactosidase, EC 3.2.1.108, 3.2.1.23
   H2O + Lactose => D-Galactose + D-Glucose  (periplasm)
   Genes: k141_53_188

85. Malate decarboxylating oxidoreductase (decarboxylating), EC 1.1.1.83
   D-Malate + NAD+ => CO2 + NADH + Pyruvate  (cytosol)
   Genes: k141_16_21

86. 3-Methylbutanoyl-CoA:(acceptor) 2,3-oxidoreductase, EC 1.3.8.4, 1.3.8.7, 1.3.99.10
   FAD + Isovaleryl-CoA <=> 3-Methylbut-2-enoyl-CoA + FADH2  (cytosol)

87. 2-methylcitrate dehydratase, EC 4.2.1.79
   2-Methylcitrate => Cis-2-Methylaconitate + H2O  (cytosol)

88. 2-methylisocitrate dehydratase, EC 4.2.1.99
   Cis-2-Methylaconitate + H2O <=> Methylisocitrate  (cytosol)
   Genes: k141_56_28

89. Methylmalonyl-CoA decarboxylase, EC 4.1.1.41, 4.1.1.9
   H+ + (S)-Methylmalonyl-CoA => CO2 + Propanoyl-CoA  (cytosol)
   Genes: k141_44_7

90. Phosphate acetyltransferase, EC 2.3.1.222, 2.3.1.8
   Phosphate + Propanoyl-CoA => CoA + Propanoyl phosphate  (cytosol)
   Genes: k141_66_14

91. Propionate kinase, EC 2.7.2.15
   ADP + Propanoyl phosphate <=> ATP + Propionate (n-C3:0)  (cytosol)
   Genes: k141_66_15

92. 2-Oxobutanoate formate lyase, EC 2.3.1.54
   2-Oxobutanoate + CoA => Formate + Propanoyl-CoA  (cytosol)
   Genes: k141_71_13 or (k141_71_13 and k141_71_14)

93. Phosphoglycolate phosphatase, EC 3.1.3.18
   2-Phosphoglycolate + H2O => Glycolate + Phosphate  (cytosol)
   Genes: k141_13_7 or k141_49_42

94. Phosphomannomutase, EC 5.4.2.8
   D-Mannose 1-phosphate <=> D-Mannose 6-phosphate  (cytosol)
   Genes: k141_25_171 or k141_3_19 or k141_69_17

95. Mannose 6-phosphate phosphatase
   H2O + D-Mannose 6-phosphate => D-Mannose + Phosphate  (cytosol)
   Genes: k141_13_7 or k141_25_26

96. Hexokinase (D-mannose:ATP), EC 2.7.1.1, 2.7.1.7
   ATP + D-Mannose => ADP + H+ + D-Mannose 6-phosphate  (cytosol)
   Genes: k141_14_43 or k141_17_28

97. Propane-1,2-diol:NADP+ 1-oxidoreductase, EC 1.1.1
   H+ + D-Lactaldehyde + NADPH => (R)-Propane-1,2-diol + NADP+  (cytosol)
   Genes: k141_17_71

98. Ribulose-5-Phosphate Phosphatase
   H2O + D-Ribulose 5-phosphate => Phosphate + D-Ribulose  (cytosol)
   Genes: k141_13_7

99. Sucrose hydrolyzing enzyme, EC 2.4.1.10, 2.4.1.4, 2.4.1.9, 3.2.1.10, 3.2.1.20, 3.2.1.26, 3.2.1.48
   H2O + Sucrose => D-Fructose + D-Glucose  (cytosol)
   Genes: k141_53_27 or k141_65_5 or k141_65_53

100. Trehalose-6-phosphate hydrolase, EC 3.2.1.122, 3.2.1.93
   H2O + Alpha,alpha'-Trehalose 6-phosphate => D-Glucose 6-phosphate + D-Glucose  (cytosol)
   Genes: k141_65_53

101. Uridine hydrolase, EC 3.2.2.3
   H2O + Uridine => D-Ribose + Uracil  (cytosol)
   Genes: k141_53_30

102. Xylose isomerase, EC 5.3.1.5
   D-Xylose <=> D-Xylulose  (cytosol)
   Genes: k141_14_57

103. Xylulokinase, EC 2.7.1.17
   ATP + D-Xylulose => ADP + H+ + D-Xylulose 5-phosphate  (cytosol)
   Genes: k141_14_71 or k141_17_70 or k141_36_16

Subsystem: Alternate Carbon Metabolism